Synthesis and degradation of ketone bodies in Clostridium kluyveri (strain ATCC 8527 / DSM 555 / NCIMB 10680)
Subsystem of Path2Models BMID000000142017, a genome-scale metabolic model of Clostridium kluyveri (strain ATCC 8527 / DSM 555 / NCIMB 10680). It holds 1 reaction and 3 genes.
The model assigns no subsystems; reactions are grouped by the KEGG pathway of their KEGG reaction, so a group may be only a fragment of its pathway. Arrows are two-way because the pipeline did not curate directions.

- CoA + acetoacetyl-CoA(4-) <-> 2 acetyl-CoA(4-) in the intracellular. Acetyl-CoA:acetyl-CoA C-acetyltransferase (EC 2.3.1.16, 2.3.1.9), encoded by CKL_3696 or CKL_3697 or CKL_3698. KEGG R00238.